Path2Models BMID000000140684: Ether lipid metabolism
Organism: Acinetobacter baumannii (strain AB307-0294)
6 reactions and 3 genes.
The model assigns no subsystems; reactions are grouped by the KEGG pathway of their KEGG reaction, so a group may be only a fragment of its pathway. Arrows are two-way because the pipeline did not curate directions.

reaction | equation | compartment | EC | gene rule | PMID
MNXR47457_i: Plasmanylcholine 2-acylhydrolase | 1-alkyl-sn-glycero-3-phosphocholine + fatty acid anion <=> 2-acyl-1-alkyl-sn-glycero-3-phosphocholine + H2O | intracellular | 3.1.1.4 | ABBFA_001533 | -
MNXR7814_i: Acyl-CoA:1-alkyl-sn-glycero-3-phosphocholine O-acyltransferase | 1-alkyl-sn-glycero-3-phosphocholine + acyl-CoA <=> CoA + 2-acyl-1-alkyl-sn-glycero-3-phosphocholine | intracellular | 2.3.1.23, 2.3.1.63 | ABBFA_001533 | -
MNXR36416_i: Plasmenylethanolamine 2-acylhydrolase | 1-(alk-1-enyl)-sn-glycero-3-phosphoethanolamine + fatty acid anion <=> 1-(alk-1-enyl)-2-acyl-sn-glycero-3-phosphoethanolamine + H2O | intracellular | 3.1.1.4 | ABBFA_001533 | -
MNXR17265_i: Plasmenylethanolamine ethanolamine phosphohydrolase | H(+) + phosphoethanolamine + 1-O-(alk-1-enyl)-2-O-acylglycerol <=> 1-(alk-1-enyl)-2-acyl-sn-glycero-3-phosphoethanolamine + H2O | intracellular | 3.1.4.3 | ABBFA_001421 or ABBFA_003467 | -
MNXR26371_i: Acyl-CoA:1-alkenylglycerophosphoethanolamine O-acyltransferase | CoA + 1-(alk-1-enyl)-2-acyl-sn-glycero-3-phosphoethanolamine <=> acyl-CoA + 1-(alk-1-enyl)-sn-glycero-3-phosphoethanolamine | intracellular | 2.3.1.121 | ABBFA_001533 | -
MNXR17268_i: R07384 | H(+) + 1-(alk-1-enyl)-2-acyl-sn-glycero-3-phosphoethanolamine + CMP <=> 1-O-(alk-1-enyl)-2-O-acylglycerol + CDP-ethanolamine(1-) | intracellular | 2.7.8.1 | ABBFA_001421 or ABBFA_003467 | -